One subsystem of EMBL GEMs Bacteroides coprophilus DSM 18228 JCM 13818, a genome-scale metabolic model of Bacteroides coprophilus DSM 18228 JCM 13818: 3 reactions and 3 genes.
The model file names no subsystems; reactions are grouped by the subsystem or pathway that their identifiers have in BiGG, VMH, KEGG or MetaCyc, so a group may be only a fragment of its pathway.

1. Butyrate kinase, EC 2.7.2.7
   ATP + Butyrate (n-C4:0) -> ADP + Butanoyl phosphate  (cytosol)
   Genes: buk [WP_040311017_1]

2. Phosphate butyryltransferase, EC 2.3.1.19
   Butanoyl-CoA + Phosphate <-> CoA + Butanoyl phosphate  (cytosol)
   Genes: I6J50_RS13665 [WP_008139945_1]

3. HCO3 equilibration reaction, EC 4.2.1.1
   CO2 + H2O <-> H+ + Bicarbonate  (cytosol)
   Genes: I6J50_RS00575 [WP_008142633_1] (can also be spontaneous)

Subsystem: Butanoate metabolism